Triacylglycerol Metabolism TG(14:0/14:0/14:1(9Z)) (SMP0006767, PW007625)

Organism: Saccharomyces cerevisiae
Category: Metabolite Pathway / Metabolic

Steps
1. long-chain fatty acyl-CoA + Glycerol 3-phosphate => Coenzyme A + LPA(14:0/0:0); catalysed by Glycerol-3-phosphate O-acyltransferase (GPT2, SCT1); EC 2.3.1.15,2.3.1.42
2. long-chain fatty acyl-CoA + LPA(14:0/0:0) => Coenzyme A + PA(14:0/14:1(9Z)); catalysed by oleoyl-CoA: lysophosphatidate acyltransferase (LOA1, ALE1, TGL4, SLC1, TGL5); EC 2.3.1.23,2.3.1.51
3. PA(14:0/14:1(9Z)) + Water => DG(14:0/14:1(9Z)/0:0) + Phosphate; catalysed by Phosphatidic acid phosphohydrolase 1 (PAH1); EC 3.1.3.4
4. Cytidine triphosphate + DG(14:0/14:1(9Z)/0:0) => PA(14:0/14:1(9Z)) + CDP + Hydrogen Ion; catalysed by CTP-dependent diacylglycerol kinase 1 (DGK1); EC 2.7.1.174
5. long-chain fatty acyl-CoA + DG(14:0/14:1(9Z)/0:0) => Coenzyme A + TG(14:0/14:0/14:1(9Z)); catalysed by Diacylglycerol O-acyltransferase 1 (DGA1); EC 2.3.1.20,2.3.1.22
6. Water + TG(14:0/14:0/14:1(9Z)) => Hydrogen Ion + DG(14:0/14:1(9Z)/0:0) + Fatty Acid; catalysed by triacylglycerol lipase complex (TGL3, TGL4, TGL5, TGL1, TGL2); EC 3.1.1.13
7. Water + DG(14:0/14:1(9Z)/0:0) => Palmitic acid + Hydrogen Ion + MG(14:0/0:0/0:0); catalysed by Lipase 3 (TGL3); EC 3.1.1.3
8. Water + MG(14:0/0:0/0:0) => Glycerol + Palmitic acid + Hydrogen Ion; catalysed by Monoglyceride lipase (YJU3); EC 3.1.1.23
9. MG(14:0/0:0/0:0) + DG(14:0/14:1(9Z)/0:0) => TG(14:0/14:0/14:1(9Z))
10. long-chain fatty acyl-CoA + Glycerol 3-phosphate => Coenzyme A + LPA(14:0/0:0); catalysed by glycerol-3-phosphate O-acyltransferase / dihydroxyacetone phosphate acyltransferase (GPT2); EC 2.3.1.15,2.3.1.42

Proteins
Lipase 3 (TGL3, P40308); Lipase 2 (TGL2, P54857); Lipase 5 (TGL5, Q12043); Lipase 4 (TGL4, P36165); Diacylglycerol O-acyltransferase 1 (DGA1, Q08650); Sterol esterase TGL1 (TGL1, P34163); Monoglyceride lipase (YJU3, P28321); Glycerol-3-phosphate O-acyltransferase 2 (GPT2, P36148); Glycerol-3-phosphate O-acyltransferase 1 (SCT1, P32784); acyl-CoA:lyso-phospholipid acyltransferase (ALE1, Q08548); Probable 1-acyl-sn-glycerol-3-phosphate acyltransferase (SLC1, P33333); Lysophosphatidic acid:oleoyl-CoA acyltransferase 1 (LOA1, Q06508); glycerol-3-phosphate O-acyltransferase / dihydroxyacetone phosphate acyltransferase (GPT2, P36148); CTP-dependent diacylglycerol kinase 1 (DGK1, Q12382); Phosphatidic acid phosphohydrolase 1 (PAH1, P32567)

Metabolites
CDP; Coenzyme A; Cytidine triphosphate; DG(14:0/14:1(9Z)/0:0); Fatty Acid; Glycerol; Glycerol 3-phosphate; Hydrogen Ion; LPA(14:0/0:0); MG(14:0/0:0/0:0); PA(14:0/14:1(9Z)); Palmitic acid; Phosphate; TG(14:0/14:0/14:1(9Z)); Water; long-chain fatty acyl-CoA

Description
A triglyceride (TG, triacylglycerol, TAG, or triacylglyceride) is an ester derived from glycerol and three fatty acids. The biosynthesis of triacylglycerol is localized to the endoplasmic reticulum membrane and starts with glycerol 3-phosphate reacting with acyl-CoA through a glycerol-3-phosphate O-acyltransferase resulting in the release of lysophosphatidic acid (LPA). This, in turn, reacts with an acyl-CoA through a lipase complex resulting in the release of CoA and phosphatidic acid. Phosphatidic acid reacts with water through a phosphatidic acid phosphohydrolase 1 resulting in the release of a phosphate and a diacylglycerol. This reaction can be reversed through a CTP-dependent diacylglycerol kinase. The diacylglycerol reacts in the endoplasmic reticulum with an acyl-CoA through a diacylglycerol O-acyltransferase resulting in the release of coenzyme A and a triacylglycerol. Triacylglycerol metabolism begins with a reaction with water through lipase resulting in the release of a fatty acid, hydrogen ion, and a diacylglycerol. Diacylglycerol then reacts with a lipase 3 resulting in the release of a fatty acid and a monoacylglycerol. Monoacylglycerol reacts with monoglyceride lipase resulting in the release of a fatty acid in glycerol.

References
PMID 10515935, PMID 16916618, PMID 16267052, PMID 22345606, PMID 11544256, PMID 8196765, PMID 24374639, PMID 7608137, PMID 1332308, PMID 9169874, PMID 8972579, PMID 8203164, PMID 8408076, PMID 9169867